A KEGG organism pathway
Organism: Thermococcus guaymasensis (Prokaryotes > Archaea > Methanobacteriota > Thermococcus)
Genes are placed on KEGG's reference pathway by orthology. The organism may not use every step.

Reaction sequence 1 (genes listed for only part of it)
1. Acetyl-CoA <=> Acetoacetyl-CoA. 2 Acetyl-CoA <=> CoA + Acetoacetyl-CoA (R00238, EC 2.3.1.9). Catalysed by acetyl-CoA C-acetyltransferase: X802_06240.
2. Acetoacetyl-CoA + Acetyl-CoA <=> (S)-3-Hydroxy-3-methylglutaryl-CoA. (S)-3-Hydroxy-3-methylglutaryl-CoA + CoA <=> Acetyl-CoA + H2O + Acetoacetyl-CoA (R01978, EC 2.3.3.10). Catalysed by hydroxymethylglutaryl-CoA synthase: X802_06245.
3. (S)-3-Hydroxy-3-methylglutaryl-CoA <=> (R)-Mevalonate. (R)-Mevalonate + CoA + 2 NADP+ <=> (S)-3-Hydroxy-3-methylglutaryl-CoA + 2 NADPH + 2 H+ (R02082, EC 1.1.1.34). Catalysed by hydroxymethylglutaryl-CoA reductase (NADPH): X802_08090.
4. (R)-Mevalonate <=> (R)-5-Phosphomevalonate. ATP + (R)-Mevalonate <=> ADP + (R)-5-Phosphomevalonate (R02245, EC 2.7.1.36). Catalysed by mevalonate kinase: X802_01555.
5. (R)-5-Phosphomevalonate <=> trans-Anhydromevalonate 5-phosphate. (R)-5-Phosphomevalonate <=> trans-Anhydromevalonate 5-phosphate + H2O (R12894, EC 4.2.1.182). Catalysed by phosphomecalonate degydratase small subunit: X802_08770; phosphomecalonate degydratase large subunit: X802_08765.
6. trans-Anhydromevalonate 5-phosphate <=> Isopentenyl phosphate. trans-Anhydromevalonate 5-phosphate <=> Isopentenyl phosphate + CO2 (R12895, EC 4.1.1.126). Catalysed by flavin prenyltransferase: X802_08820; anhydromevalonate phosphate decarboxylase: X802_01205.
7. From the product of step 3: (R)-Mevalonate <=> (R)-Mevalonate 3-phosphate. Reaction R10779. No gene is listed for this step.
8. (R)-Mevalonate 3-phosphate <=> (R)-Mevalonate 3,5-bisphosphate. Reaction R10780. No gene is listed for this step.
9. (R)-Mevalonate 3,5-bisphosphate <=> Isopentenyl phosphate. Reaction R10781. No gene is listed for this step.
10. Isopentenyl phosphate <=> Isopentenyl diphosphate. ATP + Isopentenyl phosphate <=> ADP + Isopentenyl diphosphate (R10093, EC 2.7.4.26). Catalysed by isopentenyl phosphate kinase: X802_01560.
11. Isopentenyl diphosphate <=> Dimethylallyl diphosphate (R01123, EC 5.3.3.2). Catalysed by isopentenyl-diphosphate Delta-isomerase: X802_02500.

Reaction sequence 2
1. Dimethylallyl diphosphate + Isopentenyl diphosphate <=> Geranyl diphosphate. Dimethylallyl diphosphate + Isopentenyl diphosphate <=> Diphosphate + Geranyl diphosphate (R01658, EC 2.5.1.1). Catalysed by geranylgeranyl diphosphate synthase, type I: X802_02510.
2. Geranyl diphosphate + Isopentenyl diphosphate <=> trans,trans-Farnesyl diphosphate. Geranyl diphosphate + Isopentenyl diphosphate <=> Diphosphate + trans,trans-Farnesyl diphosphate (R02003, EC 2.5.1.10). Catalysed by geranylgeranyl diphosphate synthase, type I: X802_02510.
3. trans,trans-Farnesyl diphosphate + Isopentenyl diphosphate <=> Geranylgeranyl diphosphate. trans,trans-Farnesyl diphosphate + Isopentenyl diphosphate <=> Diphosphate + Geranylgeranyl diphosphate (R02061, EC 2.5.1.29). Catalysed by geranylgeranyl diphosphate synthase, type I: X802_02510.

Reaction sequence 3 (genes listed for only part of it)
1. GTP <=> 2,5-Diamino-6-(5-phospho-D-ribosylamino)pyrimidin-4(3H)-one. GTP + 4 H2O <=> Formate + 2,5-Diamino-6-(5-phospho-D-ribosylamino)pyrimidin-4(3H)-one + 2 Orthophosphate (R00425, EC 3.5.4.25). Catalysed by 3,4-dihydroxy 2-butanone 4-phosphate synthase / GTP cyclohydrolase II: X802_10010.
2. 2,5-Diamino-6-(5-phospho-D-ribosylamino)pyrimidin-4(3H)-one <=> 5-Amino-6-(5'-phosphoribosylamino)uracil. 2,5-Diamino-6-(5-phospho-D-ribosylamino)pyrimidin-4(3H)-one + H2O <=> 5-Amino-6-(5'-phosphoribosylamino)uracil + Ammonia (R03459, EC 3.5.4.26). Catalysed by diaminohydroxyphosphoribosylaminopyrimidine deaminase / 5-amino-6-(5-phosphoribosylamino)uracil reductase: X802_10000.
3. 5-Amino-6-(5'-phosphoribosylamino)uracil <=> 5-Amino-6-(5'-phospho-D-ribitylamino)uracil. 5-Amino-6-(5'-phospho-D-ribitylamino)uracil + NADP+ <=> 5-Amino-6-(5'-phosphoribosylamino)uracil + NADPH + H+ (R03458, EC 1.1.1.193). Catalysed by diaminohydroxyphosphoribosylaminopyrimidine deaminase / 5-amino-6-(5-phosphoribosylamino)uracil reductase: X802_10000.
4. 5-Amino-6-(5'-phospho-D-ribitylamino)uracil <=> 5-Amino-6-(1-D-ribitylamino)uracil. Reaction R07280. No gene is listed for this step.
5. New starting compound: D-Ribulose 5-phosphate <=> L-3,4-Dihydroxybutan-2-one 4-phosphate. D-Ribulose 5-phosphate <=> L-3,4-Dihydroxybutan-2-one 4-phosphate + Formate (R07281, EC 4.1.99.12). Catalysed by 3,4-dihydroxy 2-butanone 4-phosphate synthase / GTP cyclohydrolase II: X802_10010.
6. 5-Amino-6-(1-D-ribitylamino)uracil + L-3,4-Dihydroxybutan-2-one 4-phosphate <=> 6,7-Dimethyl-8-(D-ribityl)lumazine. 5-Amino-6-(1-D-ribitylamino)uracil + L-3,4-Dihydroxybutan-2-one 4-phosphate <=> 6,7-Dimethyl-8-(D-ribityl)lumazine + 2 H2O + Orthophosphate (R04457, EC 2.5.1.78). Catalysed by 6,7-dimethyl-8-ribityllumazine synthase: ribH (X802_10015).
7. 6,7-Dimethyl-8-(D-ribityl)lumazine <=> Riboflavin. 2 6,7-Dimethyl-8-(D-ribityl)lumazine <=> Riboflavin + 5-Amino-6-(1-D-ribitylamino)uracil (R00066, EC 2.5.1.9). Catalysed by riboflavin synthase: X802_10005.
8. Riboflavin <=> FMN. Reaction R00549. No gene is listed for this step.
9. FMN <=> FAD. ATP + FMN <=> Diphosphate + FAD (R00161, EC 2.7.7.2). Catalysed by FAD synthetase: X802_01965.

Further reactions
- 3-(Imidazol-4-yl)-2-oxopropyl phosphate <=> L-Histidinol phosphate. L-Histidinol phosphate + 2-Oxoglutarate <=> 3-(Imidazol-4-yl)-2-oxopropyl phosphate + L-Glutamate (R03243, EC 2.6.1.9). Catalysed by histidinol-phosphate aminotransferase: X802_07600.
- L-Glutamate <=> L-Glutamyl-tRNA(Glu). tRNA(Glu) + L-Glutamate + ATP <=> L-Glutamyl-tRNA(Glu) + Diphosphate + AMP (R05578, EC 6.1.1.17). Catalysed by glutamyl-tRNA synthetase: gltX (X802_01795).
- D-Ribulose 1,5-bisphosphate <=> 2-Phosphoglycolate + 3-Phospho-D-glycerate. D-Ribulose 1,5-bisphosphate + Oxygen <=> 3-Phospho-D-glycerate + 2-Phosphoglycolate (R03140, EC 4.1.1.39). Catalysed by ribulose-bisphosphate carboxylase large chain: X802_01655.
- 2-Phosphoglycolate <=> Glycolate. 2-Phosphoglycolate + H2O <=> Glycolate + Orthophosphate (R01334, EC 3.1.3.18). Catalysed by phosphoglycolate phosphatase: X802_09585.
- Glyoxylate + L-Glutamate <=> 2-Oxoglutarate + Glycine. Glycine + 2-Oxoglutarate <=> Glyoxylate + L-Glutamate (R00372, EC 2.6.1.-). Catalysed by 2-aminoadipate transaminase: X802_09030; glyoxylate aminotransferase: X802_08940.
- Glycine <=> L-Serine. 5,10-Methylenetetrahydrofolate + Glycine + H2O <=> Tetrahydrofolate + L-Serine (R00945, EC 2.1.2.1). Catalysed by glycine hydroxymethyltransferase: X802_09445.
- Hydroxypyruvate <=> D-Glycerate. D-Glycerate + NAD+ <=> Hydroxypyruvate + NADH + H+ (R01388, EC 1.1.1.26). Catalysed by glyoxylate reductase: X802_02060, X802_07440.
- Glycine <=> Ammonia. Glycine + Tetrahydrofolate + NAD+ <=> 5,10-Methylenetetrahydrofolate + Ammonia + CO2 + NADH + H+ (R01221, EC 1.4.1.27). Catalysed by glycine cleavage system P protein (glycine dehydrogenase) subunit 1: X802_01430; glycine cleavage system P protein (glycine dehydrogenase) subunit 2: X802_01425; glycine cleavage system T protein (aminomethyltransferase): X802_05575; glycine cleavage system H protein: X802_08170.
- 4-Hydroxy-3-polyprenylbenzoate <=> 2-Polyprenylphenol. 2-Polyprenylphenol + CO2 <=> 4-Hydroxy-3-polyprenylbenzoate (R04985, EC 4.1.1.98). Catalysed by flavin prenyltransferase: X802_08820.
- D-Fructose 6-phosphate <=> D-Mannose 6-phosphate. D-Mannose 6-phosphate <=> D-Fructose 6-phosphate (R00772, EC 5.3.1.8). Catalysed by mannose-1-phosphate guanylyltransferase / mannose-6-phosphate isomerase: cpsB (X802_07905).
- D-Mannose 6-phosphate <=> D-Mannose 1-phosphate (R01818, EC 5.4.2.8). Catalysed by phosphomannomutase / phosphoglucomutase: X802_07900.
- D-Mannose 1-phosphate <=> GDP-mannose. GTP + D-Mannose 1-phosphate <=> Diphosphate + GDP-mannose (R00885, EC 2.7.7.13). Catalysed by mannose-1-phosphate guanylyltransferase: X802_08835; mannose-1-phosphate guanylyltransferase / mannose-6-phosphate isomerase: cpsB.
- Indoleglycerol phosphate <=> Indole. Indoleglycerol phosphate <=> Indole + D-Glyceraldehyde 3-phosphate (R02340, EC 4.2.1.20). Catalysed by tryptophan synthase beta chain: X802_02425.
- L-Methionine <=> S-Adenosyl-L-methionine. Orthophosphate + Diphosphate + S-Adenosyl-L-methionine <=> ATP + L-Methionine + H2O (R00177, EC 2.5.1.6). Catalysed by S-adenosylmethionine synthetase: X802_07380.
- ADP-glucose <=> Amylose. ADP-glucose + Amylose <=> ADP + Amylose (R02421, EC 2.4.1.242). Catalysed by glycogen synthase: X802_07260.
- Amylose <=> Starch (R02110, EC 2.4.1.18). Catalysed by 1,4-alpha-glucan branching enzyme: X802_01475.
- Ammonia <=> L-Glutamine. ATP + L-Glutamate + Ammonia <=> ADP + Orthophosphate + L-Glutamine (R00253, EC 6.3.1.2). Catalysed by glutamine synthetase: X802_05515.
- Carbamoyl phosphate <=> L-Citrulline. Carbamoyl phosphate + L-Ornithine <=> Orthophosphate + L-Citrulline (R01398, EC 2.1.3.3). Catalysed by ornithine carbamoyltransferase: X802_08035.
- Indoleglycerol phosphate <=> L-Tryptophan. L-Serine + Indoleglycerol phosphate <=> L-Tryptophan + D-Glyceraldehyde 3-phosphate + H2O (R02722, EC 4.2.1.20). Catalysed by tryptophan synthase beta chain: X802_02425.
- 3-Methyl-2-oxobutanoic acid <=> 2-Dehydropantoate. 5,10-Methylenetetrahydrofolate + 3-Methyl-2-oxobutanoic acid + H2O <=> Tetrahydrofolate + 2-Dehydropantoate (R01226, EC 2.1.2.11). Catalysed by 3-methyl-2-oxobutanoate hydroxymethyltransferase: X802_00385.
- 2-Dehydropantoate <=> (R)-Pantoate. (R)-Pantoate + NADP+ <=> 2-Dehydropantoate + NADPH + H+ (R02472, EC 1.1.1.169). Catalysed by 2-dehydropantoate 2-reductase: X802_05430.
- L-Aspartate <=> beta-Alanine. L-Aspartate <=> beta-Alanine + CO2 (R00489, EC 4.1.1.11). Catalysed by tyrosine decarboxylase / aspartate 1-decarboxylase: X802_04065.
- L-Aspartate 4-semialdehyde <=> L-Homoserine. L-Homoserine + NAD+ <=> L-Aspartate 4-semialdehyde + NADH + H+ (R01773, EC 1.1.1.3). Catalysed by homoserine dehydrogenase: X802_03370.
- L-Aspartate 4-semialdehyde <=> L-Homoserine. L-Homoserine + NADP+ <=> L-Aspartate 4-semialdehyde + NADPH + H+ (R01775, EC 1.1.1.3). Catalysed by homoserine dehydrogenase: X802_03370.
- O-Phospho-L-homoserine <=> L-Threonine. O-Phospho-L-homoserine + H2O <=> L-Threonine + Orthophosphate (R01466, EC 4.2.3.1). Catalysed by threonine synthase: X802_01540, X802_05240.
- D-Glucose 1-phosphate <=> dTDP-glucose. dTTP + D-Glucose 1-phosphate <=> Diphosphate + dTDP-glucose (R02328, EC 2.7.7.24). Catalysed by glucose-1-phosphate thymidylyltransferase: X802_04140; UDP-N-acetylglucosamine diphosphorylase / glucose-1-phosphate thymidylyltransferase / UDP-N-acetylgalactosamine diphosphorylase / glucosamine-1-phosphate N-acetyltransferase / galactosamine-1-phosphate N-acetyltransferase: X802_07040.
- Phenylpyruvate <=> L-Phenylalanine. L-Phenylalanine + 2-Oxoglutarate <=> Phenylpyruvate + L-Glutamate (R00694, EC 2.6.1.1, 2.6.1.9). Catalysed by aspartate aminotransferase: X802_01935; histidinol-phosphate aminotransferase: X802_07600.
- Malonyl-CoA <=> Dodecanoyl-[acyl-carrier protein]. Malonyl-CoA + Acetyl-CoA <=> Dodecanoyl-[acyl-carrier protein] (R11671). Catalysed by 3-oxoacyl-[acyl-carrier protein] reductase: X802_09225.
- L-Aspartate <=> Oxaloacetate. L-Aspartate + 2-Oxoglutarate <=> Oxaloacetate + L-Glutamate (R00355, EC 2.6.1.1). Catalysed by aspartate aminotransferase: X802_01935.
- Glycerone phosphate <=> sn-Glycerol 1-phosphate. sn-Glycerol 1-phosphate + NAD+ <=> Glycerone phosphate + NADH + H+ (R05679, EC 1.1.1.261). Catalysed by glycerol-1-phosphate dehydrogenase [NAD(P)+]: egsA (X802_10770).
- sn-Glycerol 1-phosphate <=> 3-(O-Geranylgeranyl)-sn-glycerol 1-phosphate. Geranylgeranyl diphosphate + sn-Glycerol 1-phosphate <=> Diphosphate + 3-(O-Geranylgeranyl)-sn-glycerol 1-phosphate (R04158, EC 2.5.1.41). Catalysed by phosphoglycerol geranylgeranyltransferase: X802_09560.
- 3-(O-Geranylgeranyl)-sn-glycerol 1-phosphate <=> 2,3-Bis-(O-geranylgeranyl)-sn-glycerol 1-phosphate. Geranylgeranyl diphosphate + 3-(O-Geranylgeranyl)-sn-glycerol 1-phosphate <=> Diphosphate + 2,3-Bis-(O-geranylgeranyl)-sn-glycerol 1-phosphate (R04520, EC 2.5.1.42). Catalysed by geranylgeranylglycerol-phosphate geranylgeranyltransferase: ubiA (X802_01740).
- 2,3-Bis-(O-geranylgeranyl)-sn-glycerol 1-phosphate <=> CDP-2,3-bis-(O-geranylgeranyl)-sn-glycerol. CTP + 2,3-Bis-(O-geranylgeranyl)-sn-glycerol 1-phosphate <=> Diphosphate + CDP-2,3-bis-(O-geranylgeranyl)-sn-glycerol (R08966, EC 2.7.7.67). Catalysed by CDP-2,3-bis-(O-geranylgeranyl)-sn-glycerol synthase: X802_04005.
- 2,3-Bis-(O-geranylgeranyl)-sn-glycerol 1-phosphate <=> 2,3-Bis-(O-phytanyl)-sn-glycerol 1-phosphate. 2,3-Bis-(O-phytanyl)-sn-glycerol 1-phosphate + 8 NAD+ <=> 2,3-Bis-(O-geranylgeranyl)-sn-glycerol 1-phosphate + 8 NADH + 8 H+ (R10325, EC 1.3.1.101). Catalysed by digeranylgeranylglycerophospholipid reductase: X802_10265.
- 2,3-Bis-(O-geranylgeranyl)-sn-glycerol 1-phosphate <=> 2,3-Bis-(O-phytanyl)-sn-glycerol 1-phosphate. 2,3-Bis-(O-phytanyl)-sn-glycerol 1-phosphate + 8 NADP+ <=> 2,3-Bis-(O-geranylgeranyl)-sn-glycerol 1-phosphate + 8 NADPH + 8 H+ (R10326, EC 1.3.1.101). Catalysed by digeranylgeranylglycerophospholipid reductase: X802_10265.
- 2,3-Bis-(O-geranylgeranyl)-sn-glycerol 1-phosphate <=> 2,3-Bis-(O-phytanyl)-sn-glycerol 1-phosphate. 2,3-Bis-(O-phytanyl)-sn-glycerol 1-phosphate + Acceptor <=> 2,3-Bis-(O-geranylgeranyl)-sn-glycerol 1-phosphate + Reduced acceptor (R10331, EC 1.3.7.11). Catalysed by digeranylgeranylglycerophospholipid reductase: X802_10265.
- Glycerone phosphate <=> sn-Glycerol 1-phosphate. sn-Glycerol 1-phosphate + NADP+ <=> Glycerone phosphate + NADPH + H+ (R05680, EC 1.1.1.261). Catalysed by glycerol-1-phosphate dehydrogenase [NAD(P)+]: egsA.
- Pyruvate <=> Phosphoenolpyruvate. ATP + Pyruvate + H2O <=> AMP + Phosphoenolpyruvate + Orthophosphate (R00199, EC 2.7.9.2). Catalysed by pyruvate, water dikinase: X802_09095.
- Pyruvate <=> Phosphoenolpyruvate. ATP + Pyruvate <=> ADP + Phosphoenolpyruvate (R00200, EC 2.7.1.40). Catalysed by pyruvate kinase: X802_00575.
- Pyruvate <=> Acetyl-CoA. 2 Reduced ferredoxin + Acetyl-CoA + CO2 + 2 H+ <=> 2 Oxidized ferredoxin + Pyruvate + CoA (R01196, EC 1.2.7.1, 1.2.7.11). Catalysed by pyruvate ferredoxin oxidoreductase alpha subunit: porA (X802_03750); pyruvate ferredoxin oxidoreductase beta subunit: X802_03745; pyruvate ferredoxin oxidoreductase delta subunit: porD (X802_03755); 2-oxoglutarate/2-oxoacid ferredoxin oxidoreductase subunit alpha: X802_10640, X802_10665; 2-oxoglutarate/2-oxoacid ferredoxin oxidoreductase subunit beta: X802_10635, X802_10660; 2-oxoisovalerate/pyruvate ferredoxin oxidoreductase gamma subunit: X802_03775.
- Oxaloacetate <=> Phosphoenolpyruvate. GTP + Oxaloacetate <=> GDP + Phosphoenolpyruvate + CO2 (R00431, EC 4.1.1.32). Catalysed by phosphoenolpyruvate carboxykinase (GTP): X802_01805.
- Oxaloacetate <=> Phosphoenolpyruvate. ITP + Oxaloacetate <=> IDP + Phosphoenolpyruvate + CO2 (R00726, EC 4.1.1.32). Catalysed by phosphoenolpyruvate carboxykinase (GTP): X802_01805.
- 4-Coumarate <=> 4-Hydroxystyrene. 4-Coumarate <=> 4-Hydroxystyrene + CO2 (R02952, EC 4.1.1.102). Catalysed by flavin prenyltransferase: X802_08820.
- L-Tyrosine <=> 3-(4-Hydroxyphenyl)pyruvate. L-Tyrosine + 2-Oxoglutarate <=> 3-(4-Hydroxyphenyl)pyruvate + L-Glutamate (R00734, EC 2.6.1.1, 2.6.1.9). Catalysed by aspartate aminotransferase: X802_01935; histidinol-phosphate aminotransferase: X802_07600.
- L-Tyrosine <=> Tyramine. L-Tyrosine <=> Tyramine + CO2 (R00736, EC 4.1.1.25). Catalysed by tyrosine decarboxylase / aspartate 1-decarboxylase: X802_04065.
- L-Valine <=> 3-Methyl-2-oxobutanoic acid. L-Valine + Pyruvate <=> 3-Methyl-2-oxobutanoic acid + L-Alanine (R01215, EC 2.6.1.66). Catalysed by alanine-synthesizing transaminase: X802_08940.
- 2-Oxoglutarate <=> Succinyl-CoA. 2 Reduced ferredoxin + Succinyl-CoA + CO2 + 2 H+ <=> 2 Oxidized ferredoxin + 2-Oxoglutarate + CoA (R01197, EC 1.2.7.11, 1.2.7.3). Catalysed by 2-oxoglutarate/2-oxoacid ferredoxin oxidoreductase subunit alpha: X802_10640, X802_10665; 2-oxoglutarate/2-oxoacid ferredoxin oxidoreductase subunit beta: X802_10635, X802_10660; 2-oxoglutarate ferredoxin oxidoreductase subunit delta: X802_10670; 2-oxoglutarate ferredoxin oxidoreductase subunit gamma: X802_10630, X802_10645.
- L-Glutamate <=> 2-Oxoglutarate. 2 L-Glutamate + NADP+ <=> L-Glutamine + 2-Oxoglutarate + NADPH + H+ (R00114, EC 1.4.1.13). Catalysed by glutamate synthase (NADPH) small chain: X802_08200.
- 3-Phospho-D-glycerate <=> 3-Phospho-D-glyceroyl phosphate. ATP + 3-Phospho-D-glycerate <=> ADP + 3-Phospho-D-glyceroyl phosphate (R01512, EC 2.7.2.3). Catalysed by phosphoglycerate kinase: X802_09465.
- 3-Phospho-D-glycerate <=> 3-Phosphonooxypyruvate. 3-Phospho-D-glycerate + NAD+ <=> 3-Phosphonooxypyruvate + NADH + H+ (R01513, EC 1.1.1.95). Catalysed by D-3-phosphoglycerate dehydrogenase / 2-oxoglutarate reductase: X802_05420.
- L-Serine <=> O-Phospho-L-serine. O-Phospho-L-serine + H2O <=> L-Serine + Orthophosphate (R00582, EC 3.1.3.3). Catalysed by phosphoserine phosphatase: X802_09320.
- O-Phospho-L-serine <=> 3-Phosphonooxypyruvate. O-Phospho-L-serine + 2-Oxoglutarate <=> 3-Phosphonooxypyruvate + L-Glutamate (R04173, EC 2.6.1.52). Catalysed by phosphoserine transaminase: X802_03190.
- D-Glycerate <=> 2-Phospho-D-glycerate. D-Glycerate + ATP <=> 2-Phospho-D-glycerate + ADP (R08572, EC 2.7.1.165). Catalysed by glycerate 2-kinase: X802_04405.
- 2-Phospho-D-glycerate <=> Phosphoenolpyruvate. 2-Phospho-D-glycerate <=> Phosphoenolpyruvate + H2O (R00658, EC 4.2.1.11). Catalysed by enolase 1/2/3: X802_02770, eno (X802_04345).
- 2-Phospho-D-glycerate <=> 3-Phospho-D-glycerate (R01518, EC 5.4.2.12). Catalysed by 2,3-bisphosphoglycerate-independent phosphoglycerate mutase: X802_06750.
- Ammonia <=> Carbamoyl phosphate. ATP + Ammonia + HCO3- <=> ADP + Carbamoyl phosphate + H2O (R00150, EC 2.7.2.2). Catalysed by carbamate kinase: X802_04490.
- Ammonia <=> L-Glutamine. L-Glutamine + H2O <=> L-Glutamate + Ammonia (R00256, EC 3.5.1.2). Catalysed by phosphoribosylformylglycinamidine synthase subunit PurQ / glutaminase: X802_06590.
- ATP + Glycerol <=> ADP + sn-Glycerol 3-phosphate (R00847, EC 2.7.1.30). Catalysed by glycerol kinase: X802_09170.
- ADP <=> ATP. ATP + H2O <=> ADP + Orthophosphate (R00086, EC 3.6.1.15). Catalysed by nucleoside-triphosphatase: X802_00600.
- ADP <=> ATP. ATP + NDP <=> ADP + Nucleoside triphosphate (R00331, EC 2.7.4.6). Catalysed by nucleoside-diphosphate kinase: X802_02110.
- S-Adenosylmethioninamine + Putrescine <=> Spermidine. S-Adenosylmethioninamine + Putrescine <=> 5'-Methylthioadenosine + Spermidine (R01920, EC 2.5.1.16). Catalysed by spermidine synthase: X802_07350.
- sn-Glycerol 3-phosphate <=> Glycerone phosphate. sn-Glycerol 3-phosphate + FAD <=> Glycerone phosphate + FADH2 (R00848, EC 1.1.5.3). Catalysed by glycerol-3-phosphate dehydrogenase: X802_02360, X802_09185.
- D-Fructose 1,6-bisphosphate <=> Glycerone phosphate + D-Glyceraldehyde 3-phosphate (R01068, EC 4.1.2.13). Catalysed by fructose 1,6-bisphosphate aldolase/phosphatase: X802_04460; fructose-bisphosphate aldolase, class I: X802_01700.
- D-Glyceraldehyde 3-phosphate <=> Glycerone phosphate (R01015, EC 5.3.1.1). Catalysed by triosephosphate isomerase (TIM): X802_05030.
- D-Glyceraldehyde 3-phosphate <=> 3-Phospho-D-glyceroyl phosphate. D-Glyceraldehyde 3-phosphate + Orthophosphate + NAD+ <=> 3-Phospho-D-glyceroyl phosphate + NADH + H+ (R01061, EC 1.2.1.59). Catalysed by glyceraldehyde-3-phosphate dehydrogenase (NAD(P)+) (phosphorylating): X802_01260.
- D-Glyceraldehyde 3-phosphate <=> 3-Phospho-D-glyceroyl phosphate. D-Glyceraldehyde 3-phosphate + Orthophosphate + NADP+ <=> 3-Phospho-D-glyceroyl phosphate + NADPH + H+ (R01063, EC 1.2.1.59). Catalysed by glyceraldehyde-3-phosphate dehydrogenase (NAD(P)+) (phosphorylating): X802_01260.
- D-Ribose 5-phosphate <=> 5-Phospho-alpha-D-ribose 1-diphosphate. ATP + D-Ribose 5-phosphate <=> AMP + 5-Phospho-alpha-D-ribose 1-diphosphate (R01049, EC 2.7.6.1). Catalysed by ribose-phosphate pyrophosphokinase: X802_05365.
- D-Ribose 5-phosphate <=> D-Ribulose 5-phosphate (R01056, EC 5.3.1.6). Catalysed by ribose 5-phosphate isomerase A: X802_02290.
- D-Fructose 6-phosphate <=> D-Fructose 1,6-bisphosphate. D-Fructose 1,6-bisphosphate + H2O <=> D-Fructose 6-phosphate + Orthophosphate (R00762, EC 3.1.3.11). Catalysed by fructose 1,6-bisphosphate aldolase/phosphatase: X802_04460.
- D-Fructose 6-phosphate <=> D-Fructose 1,6-bisphosphate. ADP + D-Fructose 6-phosphate <=> AMP + D-Fructose 1,6-bisphosphate (R05805, EC 2.7.1.146). Catalysed by ADP-dependent phosphofructokinase/glucokinase: X802_00245, X802_07910.
- L-2-Aminoadipate <=> 2-Oxoadipate. L-2-Aminoadipate + 2-Oxoglutarate <=> 2-Oxoadipate + L-Glutamate (R01939, EC 2.6.1.39). Catalysed by 2-aminoadipate transaminase: X802_09030.
- Indole <=> L-Tryptophan. L-Serine + Indole <=> L-Tryptophan + H2O (R00674, EC 4.2.1.20). Catalysed by tryptophan synthase beta chain: X802_02425.
- S-Adenosyl-L-methionine <=> S-Adenosylmethioninamine. S-Adenosyl-L-methionine + H+ <=> S-Adenosylmethioninamine + CO2 (R00178, EC 4.1.1.50). Catalysed by S-adenosylmethionine decarboxylase: X802_03840.
- L-Arginine <=> Agmatine. L-Arginine <=> Agmatine + CO2 (R00566, EC 4.1.1.19). Catalysed by arginine decarboxylase: X802_07360.
- Agmatine <=> Putrescine. Agmatine + H2O <=> Putrescine + Urea (R01157, EC 3.5.3.11). Catalysed by agmatinase: X802_01310, X802_06105.
- (S)-Malate <=> Fumarate. (S)-Malate <=> Fumarate + H2O (R01082, EC 4.2.1.2). Catalysed by fumarate hydratase subunit alpha: X802_05410; fumarate hydratase subunit beta: X802_05405.
- D-Glucose 1-phosphate <=> alpha-D-Glucose 6-phosphate (R00959, EC 5.4.2.2). Catalysed by phosphomannomutase / phosphoglucomutase: X802_07900.
- alpha-D-Glucose 6-phosphate <=> beta-D-Glucose 6-phosphate (R02739, EC 5.3.1.9). Catalysed by glucose-6-phosphate isomerase, archaeal: X802_08935.
- alpha-D-Glucose 6-phosphate <=> beta-D-Fructose 6-phosphate (R02740, EC 5.3.1.9). Catalysed by glucose-6-phosphate isomerase, archaeal: X802_08935.
- alpha-D-Glucose 6-phosphate <=> D-Fructose 6-phosphate (R13199, EC 5.3.1.9). Catalysed by glucose-6-phosphate isomerase, archaeal: X802_08935.
- D-Glucose 1-phosphate <=> D-Glucose 6-phosphate (R08639, EC 5.4.2.2). Catalysed by phosphomannomutase / phosphoglucomutase: X802_07900.
- D-Glucose 6-phosphate <=> D-Fructose 6-phosphate (R00771, EC 5.3.1.9). Catalysed by glucose-6-phosphate isomerase, archaeal: X802_08935.
- D-Glucose 6-phosphate <=> 1D-myo-Inositol 3-phosphate (R07324, EC 5.5.1.4). Catalysed by myo-inositol-1-phosphate synthase: X802_01985.
- 1D-myo-Inositol 3-phosphate <=> myo-Inositol. 1D-myo-Inositol 3-phosphate + H2O <=> myo-Inositol + Orthophosphate (R01187, EC 3.1.3.25). Catalysed by myo-inositol-1(or 4)-monophosphatase: X802_10780.
- Starch <=> D-Glucose 1-phosphate. Starch + Orthophosphate <=> Amylose + D-Glucose 1-phosphate (R02111, EC 2.4.1.1). Catalysed by glycogen phosphorylase: X802_01800; 4-alpha-glucanotransferase: X802_04040.
- Starch <=> Maltose + Dextrin. Starch <=> Dextrin + Maltose (R02112, EC 3.2.1.133). Catalysed by cyclomaltodextrinase / maltogenic alpha-amylase / neopullulanase: X802_01660, X802_07225.
- Maltodextrin <=> Maltose. Maltodextrin + H2O <=> Maltose (R11262, EC 3.2.1.133). Catalysed by cyclomaltodextrinase / maltogenic alpha-amylase / neopullulanase: X802_01660, X802_07225.
- Succinate <=> Fumarate. Fumarate + Coenzyme M + Coenzyme B <=> Succinate + Coenzyme M 7-mercaptoheptanoylthreonine-phosphate heterodisulfide (R10660, EC 1.3.4.1). Catalysed by fumarate reductase (CoM/CoB) subunit B: X802_09190.
- AMP <=> ADP. ATP + AMP <=> 2 ADP (R00127, EC 2.7.4.3). Catalysed by adenylate kinase: X802_02495, X802_03015, X802_10410; adenylate kinase: X802_09620.
- IMP <=> 1-(5'-Phosphoribosyl)-5-formamido-4-imidazolecarboxamide. IMP + H2O <=> 1-(5'-Phosphoribosyl)-5-formamido-4-imidazolecarboxamide (R01127, EC 3.5.4.10). Catalysed by IMP cyclohydrolase: X802_10030.
- IMP <=> Xanthosine 5'-phosphate. IMP + NAD+ + H2O <=> Xanthosine 5'-phosphate + NADH + H+ (R01130, EC 1.1.1.205). Catalysed by IMP dehydrogenase: X802_06570.
- Xanthosine 5'-phosphate <=> Xanthosine. Xanthosine 5'-phosphate + H2O <=> Xanthosine + Orthophosphate (R02719, EC 3.1.3.5). Catalysed by 5'/3'-nucleotidase: X802_10680.
- L-Asparagine <=> L-Aspartate. L-Asparagine + H2O <=> L-Aspartate + Ammonia (R00485, EC 3.5.1.1). Catalysed by L-asparaginase: X802_00080; L-asparaginase / beta-aspartyl-peptidase: X802_10830.
- L-Asparagine <=> L-Aspartate. ATP + L-Aspartate + L-Glutamine + H2O <=> AMP + Diphosphate + L-Asparagine + L-Glutamate (R00578, EC 6.3.5.4). Catalysed by asparagine synthase (glutamine-hydrolysing): X802_02625.
- N-Acetylornithine <=> L-Ornithine. N-Acetylornithine + H2O <=> Acetate + L-Ornithine (R00669, EC 3.5.1.16). Catalysed by acetylornithine deacetylase: X802_00745.
- 5-Phosphoribosylamine <=> 5-Phospho-alpha-D-ribose 1-diphosphate. 5-Phosphoribosylamine + Diphosphate + L-Glutamate <=> L-Glutamine + 5-Phospho-alpha-D-ribose 1-diphosphate + H2O (R01072, EC 2.4.2.14). Catalysed by amidophosphoribosyltransferase: X802_07080.
- beta-D-Glucose <=> beta-D-Glucose 6-phosphate. beta-D-Glucose + ADP <=> beta-D-Glucose 6-phosphate + AMP (R09086, EC 2.7.1.147). Catalysed by ADP-dependent phosphofructokinase/glucokinase: X802_00245, X802_07910.
- 5-Phosphoribosylamine <=> 5'-Phosphoribosylglycinamide. ATP + 5-Phosphoribosylamine + Glycine <=> ADP + Orthophosphate + 5'-Phosphoribosylglycinamide (R04144, EC 6.3.4.13). Catalysed by phosphoribosylamine---glycine ligase: X802_06615.
- 5'-Phosphoribosyl-N-formylglycinamide <=> 2-(Formamido)-N1-(5'-phosphoribosyl)acetamidine. ATP + 5'-Phosphoribosyl-N-formylglycinamide + L-Glutamine + H2O <=> ADP + Orthophosphate + 2-(Formamido)-N1-(5'-phosphoribosyl)acetamidine + L-Glutamate (R04463, EC 6.3.5.3). Catalysed by phosphoribosylformylglycinamidine synthase subunit PurS: X802_06595; phosphoribosylformylglycinamidine synthase subunit PurQ / glutaminase: X802_06590; phosphoribosylformylglycinamidine synthase subunit PurL: X802_06585.
- 2-(Formamido)-N1-(5'-phosphoribosyl)acetamidine <=> Aminoimidazole ribotide. ATP + 2-(Formamido)-N1-(5'-phosphoribosyl)acetamidine <=> ADP + Orthophosphate + Aminoimidazole ribotide (R04208, EC 6.3.3.1). Catalysed by phosphoribosylformylglycinamidine cyclo-ligase: X802_07065.
- 5-Carboxyamino-1-(5-phospho-D-ribosyl)imidazole <=> 1-(5-Phospho-D-ribosyl)-5-amino-4-imidazolecarboxylate (R07405, EC 5.4.99.18). Catalysed by 5-(carboxyamino)imidazole ribonucleotide mutase: X802_06630.
- 1-(5-Phospho-D-ribosyl)-5-amino-4-imidazolecarboxylate <=> 1-(5'-Phosphoribosyl)-5-amino-4-(N-succinocarboxamide)-imidazole. ATP + 1-(5-Phospho-D-ribosyl)-5-amino-4-imidazolecarboxylate + L-Aspartate <=> ADP + Orthophosphate + 1-(5'-Phosphoribosyl)-5-amino-4-(N-succinocarboxamide)-imidazole (R04591, EC 6.3.2.6). Catalysed by phosphoribosylaminoimidazole-succinocarboxamide synthase: X802_07075, X802_10040.
- 1-(5'-Phosphoribosyl)-5-amino-4-(N-succinocarboxamide)-imidazole <=> 1-(5'-Phosphoribosyl)-5-amino-4-imidazolecarboxamide. 1-(5'-Phosphoribosyl)-5-amino-4-(N-succinocarboxamide)-imidazole <=> Fumarate + 1-(5'-Phosphoribosyl)-5-amino-4-imidazolecarboxamide (R04559, EC 4.3.2.2). Catalysed by adenylosuccinate lyase: X802_00580.
- 1-(5'-Phosphoribosyl)-5-amino-4-imidazolecarboxamide <=> 1-(5'-Phosphoribosyl)-5-formamido-4-imidazolecarboxamide. Formate + ATP + 1-(5'-Phosphoribosyl)-5-amino-4-imidazolecarboxamide <=> ADP + Orthophosphate + 1-(5'-Phosphoribosyl)-5-formamido-4-imidazolecarboxamide (R06975, EC 6.3.4.23). Catalysed by 5-formaminoimidazole-4-carboxamide-1-(beta)-D-ribofuranosyl 5'-monophosphate synthetase: X802_06580, X802_06610, X802_10035.
- 5'-Phosphoribosylglycinamide <=> 5'-Phosphoribosyl-N-formylglycinamide. Formate + ATP + 5'-Phosphoribosylglycinamide <=> ADP + Orthophosphate + 5'-Phosphoribosyl-N-formylglycinamide (R06974, EC 6.3.1.21). Catalysed by phosphoribosylglycinamide formyltransferase 2: X802_07060.
- alpha-D-Glucose <=> alpha-D-Glucose 6-phosphate. alpha-D-Glucose + ADP <=> alpha-D-Glucose 6-phosphate + AMP (R09085, EC 2.7.1.147). Catalysed by ADP-dependent phosphofructokinase/glucokinase: X802_00245, X802_07910.
- UDP-glucose <=> Amylose. UDP-glucose + Amylose <=> UDP + Amylose (R00292, EC 2.4.1.242). Catalysed by glycogen synthase: X802_07260.
- D-Fructose <=> D-Fructose 6-phosphate. ATP + D-Fructose <=> ADP + D-Fructose 6-phosphate (R00760, EC 2.7.1.4). Catalysed by fructokinase: X802_00665.

This pathway is Biosynthesis of secondary metabolites - Thermococcus guaymasensis.
KEGG pathway tgy01110
Class: Pathway map

Modules complete in this genome
- C10-C20 isoprenoid biosynthesis, bacteria (M00364)
- C10-C20 isoprenoid biosynthesis, archaea (M00365)
- C5 isoprenoid biosynthesis, mevalonate pathway, archaea (M00849)
